Pathway: Vancomycin resistance - Aquimarina sp. AD1
KEGG pathway aqa01502
Organism: Aquimarina sp. AD1 (Prokaryotes > Bacteria > Bacteroidota > Aquimarina)
Genes are placed on KEGG's reference pathway by orthology. The organism may not use every step.
Class: Human Diseases > Drug resistance: antimicrobial

Genes
- D1815_14100: peptidase M15 [K08641; EC 3.4.13.22]
- D1815_11010: D-alanine--D-alanine ligase [K01921; EC 6.3.2.4]
- alr (D1815_15795): alanine racemase [K01775; EC 5.1.1.1]
- D1815_12385: UDP-N-acetylmuramoyl-tripeptide--D-alanyl-D-alanine ligase [K01929; EC 6.3.2.10]
- D1815_20845: phospho-N-acetylmuramoyl-pentapeptide-transferase [K01000; EC 2.7.8.13]
- murG (D1815_20860): undecaprenyldiphospho-muramoylpentapeptide beta-N-acetylglucosaminyltransferase [K02563; EC 2.4.1.227]
